Arginine and proline metabolism in Saccharomyces cerevisiae S288C
Subsystem of Model Exported from COBRA Toolbox (hongzhonglu/yeast_GEM_multi_omics_analysis), a genome-scale metabolic model of Saccharomyces cerevisiae S288C. It holds 25 reactions and 17 genes.

reaction | equation | compartment | EC | gene rule | PMID
r_0145: adenosylmethionine decarboxylase | H+ + S-adenosyl-L-methionine → CO2 + S-adenosylmethioninamine | cytoplasm | - | SPE2 [YOL052C] | -
r_1001: spermidine synthase | putrescine + S-adenosylmethioninamine → 5'-S-methyl-5'-thioadenosine + H+ + spermidine | cytoplasm | - | SPE3 [YPR069C] | -
r_0331: deoxyhypusine synthase, cytosolic/mitochondrial | H2O + spermidine + ubiquinone-6 → 4-aminobutanal + trimethylenediamine + ubiquinol-6 | cytoplasm | - | DYS1 [YHR068W] | -
r_4292: 4-Aminobutyraldehyde:NAD+ oxidoreductase | 4-aminobutanal + H2O + NADP(+) ⇌ gamma-aminobutyrate + 2 H+ + NADPH | cytoplasm | - | HFD1 [YMR110C] | -
r_4293: 4-aminobutanal:NAD+ 1-oxidoreductase; 4-aminobutyraldehyde:NAD+ oxidoreductase | 4-aminobutanal + H2O + NAD → gamma-aminobutyrate + 2 H+ + NADH | cytoplasm | - | HFD1 [YMR110C] | -
r_1002: spermine synthase | S-adenosylmethioninamine + spermidine → 5'-S-methyl-5'-thioadenosine + H+ + spermine | cytoplasm | - | SPE4 [YLR146C] | -
r_0937: poylamine oxidase | H2O + oxygen + spermine → 3-aminopropanal + hydrogen peroxide + spermidine | cytoplasm | - | FMS1 [YMR020W] | -
r_2050: spermidine acetyltransferase | acetyl-CoA + spermidine → CoA + H+ + N(1)-acetylspermidine | cytoplasm | - | - | -
r_1739: diamine transaminase | acetyl-CoA + spermine → CoA + H+ + N(1)-acetylspermine | cytoplasm | - | PAA1 [YDR071C] | -
r_0199: amidase | 4-guanidinobutanamide + H2O → 4-guanidinobutanoic acid + ammonium | cytoplasm | - | AMD2 [YDR242W] or HER2 [YMR293C] | -
r_0201: Aminobutyraldehyde dehydrogenase | 4-aminobutanal + H2O + NAD → gamma-aminobutyrate + 2 H+ + NADH | cytoplasm | - | ALD4 [YOR374W] | -
r_0672: L-1-pyrroline-3-hydroxy-5-carboxylate dehydrogenase | 1-pyrroline-3-hydroxy-5-carboxylic acid + 2 H2O + NAD ⇌ erythro-4-hydroxy-L-glutamic acid + H+ + NADH | cytoplasm | - | PUT2 [YHR037W] | -
r_0673: L-4-hydroxyglutamate semialdehyde dehydrogenase | H2O + L-4-hydroxyglutamic semialdehyde + NAD ⇌ erythro-4-hydroxy-L-glutamic acid + 2 H+ + NADH | cytoplasm | - | PUT2 [YHR037W] | -
r_0681: L-erythro-4-hydroxyglutamate:2-oxoglutarate aminotransferase | 2-oxoglutarate + erythro-4-hydroxy-L-glutamic acid → 4-hydroxy-2-oxoglutarate + L-glutamate | cytoplasm | - | AAT2 [YLR027C] | -
r_0468: glutamate 5-kinase | ATP + L-glutamate → ADP + L-gamma-glutamyl phosphate | cytoplasm | - | PRO1 [YDR300C] | -
r_0473: glutamate-5-semialdehyde dehydrogenase | H+ + L-gamma-glutamyl phosphate + NADPH → L-glutamic 5-semialdehyde + NADP(+) + phosphate | cytoplasm | - | PRO2 [YOR323C] | -
r_1887: L-glutamate 5-semialdehyde dehydratase | L-glutamic 5-semialdehyde ⇌ 1-pyrroline-5-carboxylate + H+ + H2O | cytoplasm | - | - | -
r_0957: pyrroline-5-carboxylate reductase | 1-pyrroline-5-carboxylate + 2 H+ + NADPH → L-proline + NADP(+) | cytoplasm | - | PRO3 [YER023W] | -
r_0683: L-erythro-4-hydroxyglutamate:2-oxoglutarate aminotransferase | 2-oxoglutarate + erythro-4-hydroxy-L-glutamic acid → 4-hydroxy-2-oxoglutarate + L-glutamate | cytoplasm | - | AAT2 [YLR027C] | -
r_0817: ornithine decarboxylase | H+ + ornithine → CO2 + putrescine | cytoplasm | - | SPE1 [YKL184W] | -
r_0819: ornithine transaminase | 2-oxoglutarate + ornithine → L-glutamate + L-glutamic 5-semialdehyde | cytoplasm | - | CAR2 [YLR438W] | -
r_1871: L-1-pyrroline-3-hydroxy-5-carboxylate spontaneous conversion to L-4-hydroxyglutamate semialdehyde | 1-pyrroline-3-hydroxy-5-carboxylic acid + H+ + H2O → L-4-hydroxyglutamic semialdehyde | cytoplasm | - | - | -
r_4302: N4-Acetylaminobutanal:NAD+ oxidoreductase | H2O + NAD + N4-Acetylaminobutanal ⇌ 2 H+ + NADH + 4-Acetamidobutanoate | cytoplasm | - | HFD1 [YMR110C] | -
r_4363: R07420 | N-phosphocreatine → phosphate + creatinine | cytoplasm | - | - | -
r_4366: ATP:L-arginine Nomega-phosphotransferase | ADP + H+ + N(omega)-phospho-L-arginine ⇌ ATP + L-arginine | cytoplasm | - | - | -